Purine catabolism in Escherichia coli 99 0816
Subsystem of AGORA2 Escherichia coli 99 0816, a genome-scale metabolic model of Escherichia coli 99 0816, version 2.01. It holds 16 reactions and 21 genes.

reaction | equation | compartment | EC | gene rule | PMID
5AIZCDC: 5aizc decarboxylase | 5-amino-1-(5-phospho-D-ribosyl)imidazole-4-carboxylate + H+ => 5-amino-1-(5-phospho-D-ribosyl)imidazole + CO2 | cytosol | 4.1.1.21 | (BC70_RS20835 and BC70_RS20840) or BC70_RS20840 or BC70_RS20835 | -
5HISAH: 5-Hydroxyisourate amidohydrolase | 5-Hydroxyisourate + H2O <=> 5-Hydroxy-2-oxo-4-ureido-2,5-dihydro-1H-imidazole-5-carboxylate + H+ | cytosol | - | BC70_RS17535 or WP_000126564.1 | -
ADA: Adenosine Deaminase | Adenosine + H2O + H+ => Inosine + Ammonium | cytosol | 3.5.4.4 | WP_000567512.1 or BC70_RS14630 | -
PUNP5: Purine-Nucleoside Phosphorylase (Inosine) | Inosine + phosphate <=> Hypoxanthine + alpha-D-Ribose 1-phosphate | cytosol | 2.4.2.1, 2.4.2.15 | BC70_RS00325 or WP_000224877.1 | -
PUNP6: Purine-Nucleoside Phosphorylase (Deoxyinosine) | Deoxyinosine + phosphate <=> 2-Deoxy-D-ribose 1-phosphate + Hypoxanthine | cytosol | 2.4.2.1, 2.4.2.4 | BC70_RS00325 or WP_000224877.1 | -
PUNP2: Purine-Nucleoside Phosphorylase (Deoxyadenosine) | 2-deoxyadenosine + phosphate <=> 2-Deoxy-D-ribose 1-phosphate + Adenine | cytosol | 2.4.2.1 | BC70_RS00325 or WP_000224877.1 | -
PUNP4: Purine-Nucleoside Phosphorylase (Deoxyguanosine) | Deoxyguanosine + phosphate <=> 2-Deoxy-D-ribose 1-phosphate + Guanine | cytosol | 2.4.2.1, 2.4.2.4 | BC70_RS00325 or WP_000224877.1 | -
GUAD: Guanine Deaminase | Guanine + H2O + H+ => Ammonium + Xanthine | cytosol | 3.5.4.3 | (WP_000012247.1 or BC70_RS07465) or (WP_000567512.1 or BC70_RS14630) | -
XPPTr: Xanthine phosphoribosyltransferase, reversible | Diphosphate + Xanthosine 5-phosphate <=> 5-Phospho-alpha-D-ribose 1-diphosphate + Xanthine | cytosol | 2.4.2.22, 2.4.2.8 | BC70_RS22960 or BC70_RS22245 or WP_001291990.1 | -
r0502: Xanthine:NAD+ Oxidoreductase | H2O + NAD+ + Xanthine => H+ + NADH + Urate | cytosol | 1.17.1.4 | BC70_RS22075 or (BC70_RS07545 and BC70_RS07535 and BC70_RS07540) | -
PUNP3: Purine-Nucleoside Phosphorylase (Guanosine) | Guanosine + phosphate <=> Guanine + alpha-D-Ribose 1-phosphate | cytosol | 2.4.2.1, 2.4.2.15 | BC70_RS00325 or WP_000224877.1 | -
PNSDOPRT: Purine nucleoside:orthophosphate ribosyltransferase | Nebularine + phosphate <=> Purine + alpha-D-Ribose 1-phosphate | cytosol | - | WP_000224877.1 | -
ADNUC: adenosine hydrolase | Adenosine + H2O => Adenine + D-ribose | cytosol | 3.2.2.8 | BC70_RS11020 or BC70_RS23425 | -
NTD11: 5-Nucleotidase (IMP) | H2O + IMP => Inosine + phosphate | cytosol | 3.1.3.5, 3.1.3.99 | BC70_RS21065 | -
URDGLYCD: ureidoglycolate dehydrogenase | NAD+ + (-)-Ureidoglycolate => H+ + NADH + Oxalureate | cytosol | 1.1.1.154 | BC70_RS20865 or BC70_RS20865 | -
URDGLYCR: (S)-urdglyc[c]:nad[c]P+ oxidoreductase | NADP+ + (-)-Ureidoglycolate <=> H+ + NADPH + Oxalureate | cytosol | 1.1.1.154 | BC70_RS20865 or BC70_RS20865 | -